One subsystem of KBase model GCF_000009065.1, a genome-scale metabolic model of Yersinia pestis CO92: 111 reactions and 25 genes.
The model file names no subsystems; reactions are grouped by the subsystem or pathway that their identifiers have in BiGG, VMH, KEGG or MetaCyc, so a group may be only a fragment of its pathway.

1. Lysophospholipase L1 (2-acylglycerophosphoethanolamine, n-C16:1) (periplasm), EC 3.1.1.5
   H2O + 1-Acyl-sn-glycero-3-phosphoethanolamine hexadec-9-enoyl <-> H+ + Glycerophosphoethanolamine + hexadecenoate  (cytosol)
   Genes: pldB

2. Lysophospholipase L2 (2-acylglycerophosphoethanolamine, n-C12:0), EC 3.1.1.5
   H2O + 2-Acyl-sn-glycero-3-phosphoethanolamine dodecanoyl <-> H+ + Glycerophosphoethanolamine + ddca  (cytosol)
   Genes: pldB

3. Lysophospholipase L1 (2-acylglycerophosphoethanolamine, n-C18:1) (periplasm), EC 3.1.1.5
   H2O + L-2-Lysophosphatidylethanolamine <-> H+ + Glycerophosphoethanolamine + octadecenoate  (cytosol)
   Genes: pldB

4. Lysophospholipase L2 (2-acylglycerophosphoethanolamine, n-C16:0), EC 3.1.1.5
   H2O + 2-Acyl-sn-glycero-3-phosphoethanolamine (n-C16:0) <-> H+ + Palmitate + Glycerophosphoethanolamine  (cytosol)
   Genes: pldB

5. Lysophospholipase L1 (2-acylglycerophosphotidate, n-C16:0) (periplasm), EC 3.1.1.5
   H2O + 1-hexadecanoyl-sn-glycerol 3-phosphate <-> 2 H+ + Glycerol-3-phosphate + Palmitate  (cytosol)
   Genes: pldB

6. Lysophospholipase L2 (2-acylglycerophosphotidate, n-C12:0), EC 3.1.1.5
   H2O + 2-dodecanoyl-sn-glycerol 3-phosphate <-> 2 H+ + Glycerol-3-phosphate + ddca  (cytosol)
   Genes: pldB

7. Lysophospholipase L1 (2-acylglycerophosphotidate, n-C12:0) (periplasm), EC 3.1.1.5
   H2O + 1-dodecanoyl-sn-glycerol 3-phosphate <-> H+ + Glycerol-3-phosphate + ddca  (cytosol)
   Genes: pldB

8. Lysophospholipase L2 (2-acylglycerophosphotidate, n-C18:1), EC 3.1.1.5
   H2O + 2-octadec-11-enoyl-sn-glycerol 3-phosphate <-> 2 H+ + Glycerol-3-phosphate + octadecenoate  (cytosol)
   Genes: pldB

9. Lysophospholipase L1 (2-acylglycerophosphotidate, n-C18:1) (periplasm), EC 3.1.1.5
   H2O + 1-octadec-11-enoyl-sn-glycerol 3-phosphate <-> 2 H+ + Glycerol-3-phosphate + octadecenoate  (cytosol)
   Genes: pldB

10. sn-Glycerol-3-phosphate:NADP+ 2-oxidoreductase, EC 1.1.1.94
   NADP + Glycerol-3-phosphate <-> NADPH + H+ + Glycerone-phosphate  (cytosol)
   Genes: gpsA

11. sn-Glycerol-3-phosphate:NAD+ 2-oxidoreductase, EC 1.1.1.8, 1.1.1.94
   NAD + Glycerol-3-phosphate <-> NADH + H+ + Glycerone-phosphate  (cytosol)
   Genes: gpsA

12. sn-Glycerol-3-phosphate:(acceptor) 2-oxidoreductase, EC 1.1.5.3, 1.1.99.5
   FAD + H+ + Glycerol-3-phosphate <-> Glycerone-phosphate + FADH2  (cytosol)
   Genes: glpB or glpD or glpA

13. glycerol-3-phosphate acyltransferase (C18:0), EC 2.3.1.15
   H+ + Glycerol-3-phosphate + Octadecanoyl-ACP -> ACP + 1-octadecanoyl-sn-glycerol 3-phosphate  (cytosol)
   Genes: plsB or (plsY and plsX)

14. Lysophospholipase L1 (2-acylglycerophosphotidate, n-C18:0) (periplasm), EC 3.1.1.5
   H2O + 1-octadecanoyl-sn-glycerol 3-phosphate <-> H+ + Glycerol-3-phosphate + ocdca  (cytosol)
   Genes: pldB

15. Phosphatidylglycerol synthase (n-C16:0), EC 2.7.8.5
   Glycerol-3-phosphate + CDP-1,2-dihexadecanoylglycerol <-> CMP + Phosphatidylglycerophosphate dihexadecanoyl  (cytosol)
   Genes: YPO_RS15055 and pgsA

16. phosphatidylglycerol phosphate phosphatase (n-C16:0), EC 3.1.3.27
   H2O + Phosphatidylglycerophosphate dihexadecanoyl -> Phosphate + H+ + Phosphatidylglycerol dihexadecanoyl  (cytosol)
   Genes: pgpA or pgpB

17. Phosphatidylglycerol synthase (n-C18:1), EC 2.7.8.5
   Glycerol-3-phosphate + CDP-1,2-dioctadec-11-enoylglycerol <-> CMP + Phosphatidylglycerophosphate dioctadec-11-enoyl  (cytosol)
   Genes: YPO_RS15055 and pgsA

18. phosphatidylglycerol phosphate phosphatase (n-C18:1), EC 3.1.3.27
   H2O + Phosphatidylglycerophosphate dioctadec-11-enoyl -> Phosphate + H+ + Phosphatidylglycerol dioctadec-11-enoyl  (cytosol)
   Genes: pgpA or pgpB

19. Lysophospholipase L2 (2-acylglycerophosphotidate, n-C18:0), EC 3.1.1.5
   H2O + 2-octadecanoyl-sn-glycerol 3-phosphate <-> 2 H+ + Glycerol-3-phosphate + ocdca  (cytosol)
   Genes: pldB

20. Lysophospholipase L2 (2-acylglycerophosphotidate, n-C16:1), EC 3.1.1.5
   H2O + 2-hexadec-9-enoyl-sn-glycerol 3-phosphate <-> 2 H+ + Glycerol-3-phosphate + hexadecenoate  (cytosol)
   Genes: pldB

21. glycerol-3-phosphate acyltransferase (C12:0), EC 2.3.1.15
   Glycerol-3-phosphate + Dodecanoyl-ACP -> ACP + 1-dodecanoyl-sn-glycerol 3-phosphate  (cytosol)
   Genes: plsB or (plsY and plsX)

22. 1-tetradecanoyl-sn-glycerol 3-phosphate O-acyltransferase (n-C12:0), EC 2.3.1.51
   H+ + Dodecanoyl-ACP + 1-dodecanoyl-sn-glycerol 3-phosphate -> ACP + 1,2-didodecanoyl-sn-glycerol 3-phosphate  (cytosol)
   Genes: YPO_RS04335 and YPO_RS15045

23. CDP-diacylglycerol synthetase (n-C12:0), EC 2.7.7.41
   CTP + 1,2-didodecanoyl-sn-glycerol 3-phosphate <-> PPi + H+ + CDP-1,2-didodecanoylglycerol  (cytosol)
   Genes: cdsA and YPO_RS15050

24. Phosphatidylserine syntase (n-C12:0), EC 2.7.8.8
   L-Serine + CDP-1,2-didodecanoylglycerol -> CMP + 2 H+ + phosphatidylserine didodecanoyl  (cytosol)
   Genes: pssA

25. Phosphatidylserine decarboxylase (n-C12:0), EC 4.1.1.65
   2 H+ + phosphatidylserine didodecanoyl <-> CO2 + phosphatidylethanolamine didodecanoyl  (cytosol)
   Genes: asd

26. CDP-Diacylglycerol pyrophostatase (n-C12:0), EC 3.6.1.26
   H2O + CDP-1,2-didodecanoylglycerol -> CMP + H+ + 1,2-didodecanoyl-sn-glycerol 3-phosphate  (cytosol)
   Genes: YPO_RS21045

27. diacylglycerol kinase (n-C12:0), EC 2.7.1.107
   ATP + 1,2-Diacyl-sn-glycerol didodecanoyl <-> ADP + 1,2-didodecanoyl-sn-glycerol 3-phosphate  (cytosol)
   Genes: YPO_RS02580

28. Phosphatidylglycerol synthase (n-C12:0), EC 2.7.8.5
   Glycerol-3-phosphate + CDP-1,2-didodecanoylglycerol <-> CMP + Phosphatidylglycerophosphate didodecanoyl  (cytosol)
   Genes: YPO_RS15055 and pgsA

29. phosphatidylglycerol phosphate phosphatase (n-C14:0), EC 3.1.3.27
   H2O + Phosphatidylglycerophosphate didodecanoyl -> Phosphate + H+ + Phosphatidylglycerol didodecanoyl  (cytosol)
   Genes: pgpA or pgpB

30. Phosphatidylglycerol synthase (n-C18:0), EC 2.7.8.5
   Glycerol-3-phosphate + CDP-1,2-dioctadecanoylglycerol <-> CMP + Phosphatidylglycerophosphate dioctadecanoyl  (cytosol)
   Genes: YPO_RS15055 and pgsA

31. phosphatidylglycerol phosphate phosphatase (n-C18:0), EC 3.1.3.27
   H2O + Phosphatidylglycerophosphate dioctadecanoyl -> Phosphate + H+ + Phosphatidylglycerol dioctadecanoyl  (cytosol)
   Genes: pgpA or pgpB

32. Lysophospholipase L2 (2-acylglycerophosphotidate, n-C16:0), EC 3.1.1.5
   H2O + 2-hexadecanoyl-sn-glycerol 3-phosphate <-> 2 H+ + Glycerol-3-phosphate + Palmitate  (cytosol)
   Genes: pldB

33. glycerol-3-phosphate acyltransferase (C14:0), EC 2.3.1.15
   Glycerol-3-phosphate + Myristoyl-ACP -> ACP + 1-tetradecanoyl-sn-glycerol 3-phosphate  (cytosol)
   Genes: plsB or (plsY and plsX)

34. 1-tetradecanoyl-sn-glycerol 3-phosphate O-acyltransferase (n-C14:0), EC 2.3.1.51
   H+ + Myristoyl-ACP + 1-tetradecanoyl-sn-glycerol 3-phosphate -> ACP + 1,2-ditetradecanoyl-sn-glycerol 3-phosphate  (cytosol)
   Genes: YPO_RS04335 and YPO_RS15045

35. CDP-diacylglycerol synthetase (n-C14:0), EC 2.7.7.41
   CTP + 1,2-ditetradecanoyl-sn-glycerol 3-phosphate <-> PPi + H+ + CDP-1,2-ditetradecanoylglycerol  (cytosol)
   Genes: cdsA and YPO_RS15050

36. Phosphatidylserine syntase (n-C14:0), EC 2.7.8.8
   L-Serine + CDP-1,2-ditetradecanoylglycerol -> CMP + 2 H+ + phosphatidylserine ditetradecanoyl  (cytosol)
   Genes: pssA

37. Phosphatidylserine decarboxylase (n-C14:0), EC 4.1.1.65
   2 H+ + phosphatidylserine ditetradecanoyl <-> CO2 + phosphatidylethanolamine ditetradecanoyl  (cytosol)
   Genes: asd

38. CDP-Diacylglycerol pyrophostatase (n-C14:0), EC 3.6.1.26
   H2O + CDP-1,2-ditetradecanoylglycerol -> CMP + H+ + 1,2-ditetradecanoyl-sn-glycerol 3-phosphate  (cytosol)
   Genes: YPO_RS21045

39. diacylglycerol kinase (n-C14:0), EC 2.7.1.107
   ATP + 1,2-Diacyl-sn-glycerol ditetradecanoyl <-> ADP + 1,2-ditetradecanoyl-sn-glycerol 3-phosphate  (cytosol)
   Genes: YPO_RS02580

40. Phosphatidylglycerol synthase (n-C14:0), EC 2.7.8.5
   Glycerol-3-phosphate + CDP-1,2-ditetradecanoylglycerol <-> CMP + Phosphatidylglycerophosphate ditetradecanoyl  (cytosol)
   Genes: YPO_RS15055 and pgsA

41. phosphatidylglycerol phosphate phosphatase (n-C14:0), EC 3.1.3.27
   H2O + Phosphatidylglycerophosphate ditetradecanoyl -> Phosphate + H+ + Phosphatidylglycerol ditetradecanoyl  (cytosol)
   Genes: pgpA or pgpB

42. Lysophospholipase L1 (2-acylglycerophosphotidate, n-C14:0) (periplasm), EC 3.1.1.5
   H2O + 1-tetradecanoyl-sn-glycerol 3-phosphate <-> H+ + Glycerol-3-phosphate + Myristic acid  (cytosol)
   Genes: pldB

43. glycerol-3-phosphate acyltransferase (C18:1), EC 2.3.1.15
   2 H+ + Glycerol-3-phosphate + Octadecenoyl-ACP -> ACP + 1-octadec-11-enoyl-sn-glycerol 3-phosphate  (cytosol)
   Genes: plsB or (plsY and plsX)

44. 1-octadec-7-enoyl-sn-glycerol 3-phosphate O-acyltransferase (n-C18:1), EC 2.3.1.51
   H+ + Octadecenoyl-ACP + 1-octadec-11-enoyl-sn-glycerol 3-phosphate -> ACP + 1,2-dioctadec-11-enoyl-sn-glycerol 3-phosphate  (cytosol)
   Genes: YPO_RS04335 and YPO_RS15045

45. diacylglycerol kinase (n-C18:1), EC 2.7.1.107
   ATP + 1,2-Diacyl-sn-glycerol dioctadec-11-enoyl <-> ADP + 1,2-dioctadec-11-enoyl-sn-glycerol 3-phosphate  (cytosol)
   Genes: YPO_RS02580

46. CDP-diacylglycerol synthetase (n-C18:1), EC 2.7.7.41
   CTP + 1,2-dioctadec-11-enoyl-sn-glycerol 3-phosphate <-> PPi + H+ + CDP-1,2-dioctadec-11-enoylglycerol  (cytosol)
   Genes: cdsA and YPO_RS15050

47. CDP-Diacylglycerol pyrophostatase (n-C18:1), EC 3.6.1.26
   H2O + CDP-1,2-dioctadec-11-enoylglycerol -> CMP + H+ + 1,2-dioctadec-11-enoyl-sn-glycerol 3-phosphate  (cytosol)
   Genes: YPO_RS21045

48. Phosphatidylserine syntase (n-C18:1), EC 2.7.8.8
   L-Serine + CDP-1,2-dioctadec-11-enoylglycerol -> CMP + 2 H+ + phosphatidylserine dioctadec-11-enoyl  (cytosol)
   Genes: pssA

49. Phosphatidylserine decarboxylase (n-C18:1), EC 4.1.1.65
   2 H+ + phosphatidylserine dioctadec-11-enoyl <-> CO2 + phosphatidylethanolamine dioctadec-11-enoyl  (cytosol)
   Genes: asd

50. Phosphatidylglycerol synthase (n-C14:1), EC 2.7.8.5
   Glycerol-3-phosphate + CDP-1,2-ditetradec-7-enoylglycerol <-> CMP + Phosphatidylglycerophosphate ditetradec-7-enoyl  (cytosol)
   Genes: YPO_RS15055 and pgsA

51. phosphatidylglycerol phosphate phosphatase (n-C14:1), EC 3.1.3.27
   H2O + Phosphatidylglycerophosphate ditetradec-7-enoyl -> Phosphate + H+ + Phosphatidylglycerol ditetradec-7-enoyl  (cytosol)
   Genes: pgpA or pgpB

52. Lysophospholipase L2 (2-acylglycerophosphotidate, n-C14:0), EC 3.1.1.5
   H2O + 2-tetradecanoyl-sn-glycerol 3-phosphate <-> 2 H+ + Glycerol-3-phosphate + Myristic acid  (cytosol)
   Genes: pldB

53. glycerol-3-phosphate acyltransferase (C14:1), EC 2.3.1.15
   2 H+ + Glycerol-3-phosphate + Tetradecenoyl-ACP -> ACP + 1-tetradec-7-enoyl-sn-glycerol 3-phosphate  (cytosol)
   Genes: plsB or (plsY and plsX)

54. Lysophospholipase L1 (2-acylglycerophosphotidate, n-C14:1) (periplasm), EC 3.1.1.5
   H2O + 1-tetradec-7-enoyl-sn-glycerol 3-phosphate -> 2 H+ + Glycerol-3-phosphate + tetradecenoate  (cytosol)
   Genes: pldB

55. glycerol-3-phosphate acyltransferase (C16:1), EC 2.3.1.15
   2 H+ + Glycerol-3-phosphate + Hexadecenoyl-ACP -> ACP + 1-hexadec-9-enoyl-sn-glycerol 3-phosphate  (cytosol)
   Genes: plsB or (plsY and plsX)

56. 1-hexadec-7-enoyl-sn-glycerol 3-phosphate O-acyltransferase (n-C16:1), EC 2.3.1.51
   H+ + Hexadecenoyl-ACP + 1-hexadec-9-enoyl-sn-glycerol 3-phosphate -> ACP + 1,2-dihexadec-9-enoyl-sn-glycerol 3-phosphate  (cytosol)
   Genes: YPO_RS04335 and YPO_RS15045

57. CDP-diacylglycerol synthetase (n-C16:1), EC 2.7.7.41
   CTP + 1,2-dihexadec-9-enoyl-sn-glycerol 3-phosphate <-> PPi + H+ + CDP-1,2-dihexadec-9-enoylglycerol  (cytosol)
   Genes: cdsA and YPO_RS15050

58. Phosphatidylserine syntase (n-C16:1), EC 2.7.8.8
   L-Serine + CDP-1,2-dihexadec-9-enoylglycerol -> CMP + 2 H+ + phosphatidylserine dihexadec-9-enoyl  (cytosol)
   Genes: pssA

59. Phosphatidylserine decarboxylase (n-C16:1), EC 4.1.1.65
   2 H+ + phosphatidylserine dihexadec-9-enoyl <-> CO2 + phosphatidylethanolamine dihexadec-9enoyl  (cytosol)
   Genes: asd

60. CDP-Diacylglycerol pyrophostatase (n-C16:1), EC 3.6.1.26
   H2O + CDP-1,2-dihexadec-9-enoylglycerol -> CMP + H+ + 1,2-dihexadec-9-enoyl-sn-glycerol 3-phosphate  (cytosol)
   Genes: YPO_RS21045

61. diacylglycerol kinase (n-C16:1), EC 2.7.1.107
   ATP + 1,2-Diacyl-sn-glycerol dihexadec-9-enoyl <-> ADP + 1,2-dihexadec-9-enoyl-sn-glycerol 3-phosphate  (cytosol)
   Genes: YPO_RS02580

62. Phosphatidylglycerol synthase (n-C16:1), EC 2.7.8.5
   Glycerol-3-phosphate + CDP-1,2-dihexadec-9-enoylglycerol <-> CMP + Phosphatidylglycerophosphate dihexadec-9-enoyl  (cytosol)
   Genes: YPO_RS15055 and pgsA

63. phosphatidylglycerol phosphate phosphatase (n-C16:1), EC 3.1.3.27
   H2O + Phosphatidylglycerophosphate dihexadec-9-enoyl -> Phosphate + H+ + Phosphatidylglycerol dihexadec-9-enoyl  (cytosol)
   Genes: pgpA or pgpB

64. Lysophospholipase L1 (2-acylglycerophosphotidate, n-C16:1) (periplasm), EC 3.1.1.5
   H2O + 1-hexadec-9-enoyl-sn-glycerol 3-phosphate <-> 2 H+ + Glycerol-3-phosphate + hexadecenoate  (cytosol)
   Genes: pldB

65. glycerol-3-phosphate acyltransferase (C16:0), EC 2.3.1.15
   2 H+ + Glycerol-3-phosphate + Palmitoyl-ACP -> ACP + 1-hexadecanoyl-sn-glycerol 3-phosphate  (cytosol)
   Genes: plsB or (plsY and plsX)

66. 1-hexadecanoyl-sn-glycerol 3-phosphate O-acyltransferase (n-C16:0), EC 2.3.1.51
   H+ + Palmitoyl-ACP + 1-hexadecanoyl-sn-glycerol 3-phosphate -> ACP + 1,2-dihexadecanoyl-sn-glycerol 3-phosphate  (cytosol)
   Genes: YPO_RS04335 and YPO_RS15045

67. diacylglycerol kinase (n-C16:0), EC 2.7.1.107
   ATP + 1,2-Diacyl-sn-glycerol dihexadecanoyl <-> ADP + 1,2-dihexadecanoyl-sn-glycerol 3-phosphate  (cytosol)
   Genes: YPO_RS02580

68. CDP-diacylglycerol synthetase (n-C16:0), EC 2.7.7.41
   CTP + 1,2-dihexadecanoyl-sn-glycerol 3-phosphate <-> PPi + H+ + CDP-1,2-dihexadecanoylglycerol  (cytosol)
   Genes: cdsA and YPO_RS15050

69. CDP-Diacylglycerol pyrophostatase (n-C16:0), EC 3.6.1.26
   H2O + CDP-1,2-dihexadecanoylglycerol -> CMP + H+ + 1,2-dihexadecanoyl-sn-glycerol 3-phosphate  (cytosol)
   Genes: YPO_RS21045

70. Phosphatidylserine syntase (n-C16:0), EC 2.7.8.8
   L-Serine + CDP-1,2-dihexadecanoylglycerol -> CMP + 2 H+ + phosphatidylserine dihexadecanoyl  (cytosol)
   Genes: pssA

71. Phosphatidylserine decarboxylase (n-C16:0), EC 4.1.1.65
   2 H+ + phosphatidylserine dihexadecanoyl <-> CO2 + phosphatidylethanolamine dihexadecanoyl  (cytosol)
   Genes: asd

72. Lysophospholipase L1 (2-acylglycerophosphoglycerol, n-C16:1) (periplasm), EC 3.1.1.5
   H2O + 1-Acyl-sn-glycero-3-phosphoglycerol hexadec-9-enoyl <-> H+ + Glycerophosphoglycerol + hexadecenoate  (cytosol)
   Genes: pldB

73. Glycerophosphodiester phosphodiesterase (Glycerophosphoglycerol), EC 3.1.4.46
   H2O + Glycerophosphoglycerol -> H+ + Glycerol-3-phosphate + Glycerol  (cytosol)
   Genes: (ugpQ and YPO_RS11170 and YPO_RS11135 and YPO_RS17070) or glpQ

74. Lysophospholipase L2 (2-acylglycerophosphoglycerol, n-C12:0), EC 3.1.1.5
   H2O + 2-Acyl-sn-glycero-3-phosphoglycerol dodecanoyl <-> H+ + ddca + Glycerophosphoglycerol  (cytosol)
   Genes: pldB

75. Lysophospholipase L1 (2-acylglycerophosphoethanolamine, n-C12:0) (periplasm), EC 3.1.1.5
   H2O + 1-Acyl-sn-glycero-3-phosphoethanolamine dodecanoyl <-> H+ + Glycerophosphoethanolamine + ddca  (cytosol)
   Genes: pldB

76. Lysophospholipase L2 (2-acylglycerophosphoethanolamine, n-C18:1), EC 3.1.1.5
   H2O + 2-Acyl-sn-glycero-3-phosphoethanolamine octadec-11-enoyl <-> H+ + Glycerophosphoethanolamine + octadecenoate  (cytosol)
   Genes: pldB

77. Lysophospholipase L2 (2-acylglycerophosphoethanolamine, n-C14:0), EC 3.1.1.5
   H2O + 2-Acyl-sn-glycero-3-phosphoethanolamine tetradecanoyl <-> H+ + Glycerophosphoethanolamine + Myristic acid  (cytosol)
   Genes: pldB

78. Lysophospholipase L2 (2-acylglycerophosphoethanolamine, n-C18:0), EC 3.1.1.5
   H2O + 2-Acyl-sn-glycero-3-phosphoethanolamine (n-C18:0) <-> H+ + Glycerophosphoethanolamine + ocdca  (cytosol)
   Genes: pldB

79. Lysophospholipase L1 (2-acylglycerophosphoethanolamine, n-C14:0) (periplasm), EC 3.1.1.5
   H2O + 1-Acyl-sn-glycero-3-phosphoethanolamine tetradecanoyl <-> H+ + Glycerophosphoethanolamine + Myristic acid  (cytosol)
   Genes: pldB

80. sn-Glycero-3-phosphoethanolamine glycerophosphohydrolase, EC 3.1.4.2, 3.1.4.46
   H2O + Glycerophosphoethanolamine -> H+ + Glycerol-3-phosphate + Aminoethanol  (cytosol)
   Genes: (ugpQ and YPO_RS11170 and YPO_RS11135 and YPO_RS17070) or glpQ

81. Lysophospholipase L1 (2-acylglycerophosphoethanolamine, n-C16:0) (periplasm), EC 3.1.1.5
   H2O + 1-Acyl-sn-glycero-3-phosphoethanolamine hexadecanoyl <-> H+ + Palmitate + Glycerophosphoethanolamine  (cytosol)
   Genes: pldB

82. Lysophospholipase L1 (2-acylglycerophosphoglycerol, n-C16:0) (periplasm), EC 3.1.1.5
   H2O + 1-Acyl-sn-glycero-3-phosphoglycerol hexadecanoyl <-> H+ + Palmitate + Glycerophosphoglycerol  (cytosol)
   Genes: pldB

83. Lysophospholipase L2 (2-acylglycerophosphoglycerol, n-C16:0), EC 3.1.1.5
   H2O + 2-Acyl-sn-glycero-3-phosphoglycerol hexadecanoyl <-> H+ + Palmitate + Glycerophosphoglycerol  (cytosol)
   Genes: pldB

84. Lysophospholipase L1 (2-acylglycerophosphoglycerol, n-C18:0) (periplasm), EC 3.1.1.5
   H2O + 1-Acyl-sn-glycero-3-phosphoglycerol octadecanoyl <-> H+ + ocdca + Glycerophosphoglycerol  (cytosol)
   Genes: pldB

85. Lysophospholipase L2 (2-acylglycerophosphoglycerol, n-C18:0), EC 3.1.1.5
   H2O + 2-Acyl-sn-glycero-3-phosphoglycerol octadecanoyl <-> H+ + ocdca + Glycerophosphoglycerol  (cytosol)
   Genes: pldB

86. Lysophospholipase L1 (2-acylglycerophosphoglycerol, n-C14:1) (periplasm), EC 3.1.1.5
   H2O + 1-Acyl-sn-glycero-3-phosphoglycerol tetradec-7-enoyl <-> H+ + Glycerophosphoglycerol + tetradecenoate  (cytosol)
   Genes: pldB

87. Lysophospholipase L2 (2-acylglycerophosphoglycerol, n-C14:0), EC 3.1.1.5
   H2O + 2-Acyl-sn-glycero-3-phosphoglycerol tetradecanoyl <-> H+ + Glycerophosphoglycerol + Myristic acid  (cytosol)
   Genes: pldB

88. Lysophospholipase L2 (2-acylglycerophosphoglycerol, n-C18:1), EC 3.1.1.5
   H2O + 2-Acyl-sn-glycero-3-phosphoglycerol octadec-11-enoyl <-> H+ + Glycerophosphoglycerol + octadecenoate  (cytosol)
   Genes: pldB

89. Lysophospholipase L1 (2-acylglycerophosphoglycerol, n-C12:0) (periplasm), EC 3.1.1.5
   H2O + 1-Acyl-sn-glycero-3-phosphoglycerol dodecanoyl <-> H+ + ddca + Glycerophosphoglycerol  (cytosol)
   Genes: pldB

90. Lysophospholipase L1 (2-acylglycerophosphoglycerol, n-C14:0) (periplasm), EC 3.1.1.5
   H2O + 1-Acyl-sn-glycero-3-phosphoglycerol tetradecanoyl <-> H+ + Glycerophosphoglycerol + Myristic acid  (cytosol)
   Genes: pldB

91. Lysophospholipase L1 (2-acylglycerophosphoglycerol, n-C18:1) (periplasm), EC 3.1.1.5
   H2O + 1-Acyl-sn-glycero-3-phosphoglycerol octadec-11-enoyl <-> H+ + Glycerophosphoglycerol + octadecenoate  (cytosol)
   Genes: pldB

92. Lysophospholipase L2 (2-acylglycerophosphoglycerol, n-C16:1), EC 3.1.1.5
   H2O + 2-Acyl-sn-glycero-3-phosphoglycerol hexadec-9-enoyl <-> H+ + Glycerophosphoglycerol + hexadecenoate  (cytosol)
   Genes: pldB

93. Lysophospholipase L2 (2-acylglycerophosphoethanolamine, n-C16:1), EC 3.1.1.5
   H2O + 2-Acyl-sn-glycero-3-phosphoethanolamine hexadec-9-enoyl <-> H+ + Glycerophosphoethanolamine + hexadecenoate  (cytosol)
   Genes: pldB

94. Lysophospholipase L1 (2-acylglycerophosphoethanolamine, n-C14:1) (periplasm), EC 3.1.1.5
   H2O + 1-Acyl-sn-glycero-3-phosphoethanolamine tetradec-7-enoyl <-> H+ + Glycerophosphoethanolamine + tetradecenoate  (cytosol)
   Genes: pldB

95. 1-tetradec-7-enoyl-sn-glycerol 3-phosphate O-acyltransferase (n-C14:1), EC 2.3.1.51
   H+ + Tetradecenoyl-ACP + 1-tetradec-7-enoyl-sn-glycerol 3-phosphate -> ACP + 1,2-ditetradec-7-enoyl-sn-glycerol 3-phosphate  (cytosol)
   Genes: YPO_RS04335 and YPO_RS15045

96. diacylglycerol kinase (n-C14:1), EC 2.7.1.107
   ATP + 1,2-Diacyl-sn-glycerol ditetradec-7-enoyl <-> ADP + 1,2-ditetradec-7-enoyl-sn-glycerol 3-phosphate  (cytosol)
   Genes: YPO_RS02580

97. CDP-diacylglycerol synthetase (n-C14:1), EC 2.7.7.41
   CTP + 1,2-ditetradec-7-enoyl-sn-glycerol 3-phosphate <-> PPi + H+ + CDP-1,2-ditetradec-7-enoylglycerol  (cytosol)
   Genes: cdsA and YPO_RS15050

98. CDP-Diacylglycerol pyrophostatase (n-C14:1), EC 3.6.1.26
   H2O + CDP-1,2-ditetradec-7-enoylglycerol -> CMP + H+ + 1,2-ditetradec-7-enoyl-sn-glycerol 3-phosphate  (cytosol)
   Genes: YPO_RS21045

99. Phosphatidylserine syntase (n-C14:1), EC 2.7.8.8
   L-Serine + CDP-1,2-ditetradec-7-enoylglycerol -> CMP + 2 H+ + phosphatidylserine ditetradec-7-enoyl  (cytosol)
   Genes: pssA

100. Phosphatidylserine decarboxylase (n-C14:1), EC 4.1.1.65
   2 H+ + phosphatidylserine ditetradec-7-enoyl <-> CO2 + phosphatidylethanolamine ditetradec-7-enoyl  (cytosol)
   Genes: asd

101. 1-octadecanoyl-sn-glycerol 3-phosphate O-acyltransferase (n-C18:0), EC 2.3.1.51
   2 H+ + Octadecanoyl-ACP + 1-octadecanoyl-sn-glycerol 3-phosphate -> ACP + 1,2-dioctadecanoyl-sn-glycerol 3-phosphate  (cytosol)
   Genes: YPO_RS04335 and YPO_RS15045

102. CDP-diacylglycerol synthetase (n-C18:0), EC 2.7.7.41
   CTP + 1,2-dioctadecanoyl-sn-glycerol 3-phosphate <-> PPi + H+ + CDP-1,2-dioctadecanoylglycerol  (cytosol)
   Genes: cdsA and YPO_RS15050

103. Phosphatidylserine syntase (n-C18:0), EC 2.7.8.8
   L-Serine + CDP-1,2-dioctadecanoylglycerol -> CMP + 2 H+ + phosphatidylserine dioctadecanoyl  (cytosol)
   Genes: pssA

104. Phosphatidylserine decarboxylase (n-C18:0), EC 4.1.1.65
   2 H+ + phosphatidylserine dioctadecanoyl <-> CO2 + phosphatidylethanolamine dioctadecanoyl  (cytosol)
   Genes: asd

105. CDP-Diacylglycerol pyrophostatase (n-C18:0), EC 3.6.1.26
   H2O + CDP-1,2-dioctadecanoylglycerol -> CMP + H+ + 1,2-dioctadecanoyl-sn-glycerol 3-phosphate  (cytosol)
   Genes: YPO_RS21045

106. diacylglycerol kinase (n-C18:0), EC 2.7.1.107
   ATP + 1,2-Diacyl-sn-glycerol dioctadecanoyl <-> ADP + 1,2-dioctadecanoyl-sn-glycerol 3-phosphate  (cytosol)
   Genes: YPO_RS02580

107. sn-Glycero-3-phosphocholine glycerophosphohydrolase, EC 3.1.4.2, 3.1.4.46
   H2O + Glycerophosphocholine -> H+ + Glycerol-3-phosphate + Choline  (cytosol)
   Genes: (ugpQ and YPO_RS11170 and YPO_RS11135 and YPO_RS17070) or glpQ

108. Lysophospholipase L2 (2-acylglycerophosphoglycerol, n-C14:1), EC 3.1.1.5
   H2O + 2-Acyl-sn-glycero-3-phosphoglycerol tetradec-7-enoyl -> H+ + Glycerophosphoglycerol + tetradecenoate  (cytosol)
   Genes: pldB

109. Lysophospholipase L2 (2-acylglycerophosphoethanolamine, n-C14:1), EC 3.1.1.5
   H2O + 2-Acyl-sn-glycero-3-phosphoethanolamine tetradec-7-enoyl -> H+ + Glycerophosphoethanolamine + tetradecenoate  (cytosol)
   Genes: pldB

110. Lysophospholipase L1 (2-acylglycerophosphoethanolamine, n-C18:0) (periplasm), EC 3.1.1.5
   H2O + H+ + L-2-Lysophosphatidylethanolamine -> Glycerophosphoethanolamine + ocdca  (cytosol)
   Genes: pldB

111. Lysophospholipase L2 (2-acylglycerophosphotidate, n-C14:1), EC 3.1.1.5
   H2O + 2-tetradec-7-enoyl-sn-glycerol 3-phosphate -> 2 H+ + Glycerol-3-phosphate + tetradecenoate  (cytosol)
   Genes: pldB

Subsystem: Glycerophospholipid metabolism